KBase model GCF_000478885.1: Vitamin B6 metabolism
Organism: Adlercreutzia equolifaciens DSM 19450
7 reactions and 6 genes.
The model file names no subsystems; reactions are grouped by the subsystem or pathway that their identifiers have in BiGG, VMH, KEGG or MetaCyc, so a group may be only a fragment of its pathway.

1. D-erythrose 4-phosphate:NAD+ oxidoreductase (rxn01331_c0), EC 1.2.1.72
   H2O + NAD + D-Erythrose4-phosphate => NADH + 2 H+ + 4-Phosphoerythronate  (cytosol)
   Genes: gap

2. ATP:pyridoxal 5'-phosphotransferase (rxn00124_c0), EC 2.7.1.35
   ATP + Pyridoxal <=> ADP + Pyridoxal phosphate + H+  (cytosol)
   Genes: AEQU_RS10855

3. O-Phospho-4-hydroxy-L-threonine phospho-lyase (adding water) (rxn03446_c0), EC 4.2.3.1
   H2O + 4-(Phosphonooxy)-threonine => Phosphate + 4-Hydroxy-L-threonine  (cytosol)
   Genes: thrC

4. ATP:pyridoxine 5'-phosphotransferase (rxn01396_c0), EC 2.7.1.-, 2.7.1.35
   ATP + Pyridoxol <=> ADP + H+ + Pyridoxine phosphate  (cytosol)
   Genes: AEQU_RS10855

5. ATP:pyridoxal 5'-phosphotransferase (rxn01807_c0), EC 2.7.1.35
   ATP + PM <=> ADP + H+ + Pyridoxamine phosphate  (cytosol)
   Genes: AEQU_RS10855

6. Pyridoxal 5-phosphate synthase (rxn05144_c0)
   L-Glutamine + Glyceraldehyde3-phosphate + D-Ribulose5-phosphate => 3 H2O + Phosphate + Pyridoxal phosphate + L-Glutamate + H+  (cytosol)
   Genes: pdxT or pdxS

7. O-Phospho-4-hydroxy-L-threonine:2-oxoglutarate aminotransferase (rxn03445_c0), EC 2.6.1.52
   2-Oxoglutarate + 4-(Phosphonooxy)-threonine <=> L-Glutamate + 2-Oxo-3-hydroxy-4-phosphobutanoate  (cytosol)
   Genes: serC